Cardiolipin Biosynthesis CL(i-12:0/i-14:0/a-13:0/a-25:0)[rac] (SMP0501390)

Organism: Mus musculus
Category: Metabolite Pathway / Metabolic

Summary
Cardiolipin (CL) is an important component of the inner mitochondrial membrane where it constitutes about 20% of the total lipid composition. It is essential for the optimal function of numerous enzymes that are involved in mitochondrial energy metabolism (Wikipedia). Cardiolipin biosynthesis occurs mainly in the mitochondria, but there also exists an alternative synthesis route for CDP-diacylglycerol that takes place in the endoplasmic reticulum. This second route may supplement this pathway. All membrane-localized enzymes are coloured dark green in the image. First, dihydroxyacetone phosphate (or glycerone phosphate) from glycolysis is used by the cytosolic enzyme glycerol-3-phosphate dehydrogenase [NAD(+)] to synthesize sn-glycerol 3-phosphate. Second, the mitochondrial outer membrane enzyme glycerol-3-phosphate acyltransferase esterifies an acyl-group to the sn-1 position of sn-glycerol 3-phosphate to form 1-acyl-sn-glycerol 3-phosphate (lysophosphatidic acid or LPA). Third, the enzyme 1-acyl-sn-glycerol-3-phosphate acyltransferase converts LPA into phosphatidic acid (PA or 1,2-diacyl-sn-glycerol 3-phosphate) by esterifying an acyl-group to the sn-2 position of the glycerol backbone. PA is then transferred to the inner mitochondrial membrane to continue cardiolipin synthesis. Fourth, magnesium-dependent phosphatidate cytidylyltransferase catalyzes the conversion of PA into CDP-diacylglycerol. Fifth, CDP-diacylglycerol--glycerol-3-phosphate 3-phosphatidyltransferase synthesizes phosphatidylglycerophosphate (PGP). Sixth, phosphatidylglycerophosphatase and protein-tyrosine phosphatase dephosphorylates PGP to form phosphatidylglycerol (PG). Last, cardiolipin synthase catalyzes the synthesis of cardiolipin by transferring a phosphatidyl group from a second CDP-diacylglycerol to PG. It requires a divalent metal cation cofactor.

Reactions among these elements
1. Dihydroxyacetone phosphate + NADH => Glycerol 3-phosphate + NAD; catalyst: Glycerol-3-phosphate dehydrogenase [NAD(+)], cytoplasmic (Gpd1)
2. Isododecanoyl-CoA + Glycerol 3-phosphate => Coenzyme A + LysoPA(i-12:0/0:0); catalyst: Glycerol-3-phosphate acyltransferase
3. LysoPA(i-12:0/0:0) + Isotetradecanoyl-CoA => PA(i-12:0/i-14:0) + Coenzyme A; catalyst: 1-Acyl-sn-glycerol-3-phosphate acyltransferase epsilon
4. Cytidine triphosphate + PA(i-12:0/i-14:0) => Pyrophosphate + CDP-DG(i-12:0/i-14:0); catalyst: Phosphatidate cytidylyltransferase 2
5. CDP-DG(i-12:0/i-14:0) + Glycerol 3-phosphate => PGP(i-12:0/i-14:0) + Cytidine monophosphate; catalyst: CDP-diacylglycerol--glycerol-3-phosphate 3-phosphatidyltransferase, mitochondrial

Proteins
Glycerol-3-phosphate dehydrogenase [NAD(+)], cytoplasmic (Gpd1, P13707); Glycerol-3-phosphate dehydrogenase [NAD(+)], cytoplasmic (Gpd1, Q5DTS5); 1-Acyl-sn-glycerol-3-phosphate acyltransferase epsilon (Agpat5, Q9D1E8); 1-acyl-sn-glycerol-3-phosphate acyltransferase epsilon (Agpat5, Q8CGN6); Phosphatidate cytidylyltransferase 2 (Cds2, Q99L43); Phosphatidate cytidylyltransferase 2 (Cds2, Q6NSU1); CDP-diacylglycerol--glycerol-3-phosphate 3-phosphatidyltransferase, mitochondrial (Pgs1, Q8BHF7); CDP-diacylglycerol--glycerol-3-phosphate 3-phosphatidyltransferase, mitochondrial (Pgs1, Q8R4R7); Phosphatidylglycerophosphatase and protein-tyrosine phosphatase 1 (Ptpmt1, Q66GT5); Phosphatidylglycerophosphatase and protein-tyrosine phosphatase 1 (Ptpmt1, Q9D622); Glycerol-3-phosphate acyltransferase; Cardiolipin synthase

Genes in the diagram
Gpam, Crls1

Metabolites
CDP-DG(a-13:0/a-25:0); CDP-DG(i-12:0/i-14:0); Coenzyme A; Cytidine monophosphate; Cytidine triphosphate; Dihydroxyacetone phosphate; Glycerol 3-phosphate; Hydrogen Ion; Isododecanoyl-CoA; Isotetradecanoyl-CoA; LysoPA(i-12:0/0:0); NAD; NADH; PA(i-12:0/i-14:0); PG(16:0/16:0); PGP(i-12:0/i-14:0); Phosphate; Pyrophosphate; Water

References
PMID 3027100, PMID 3755721, PMID 3015943, PMID 1721057, PMID 16682971, PMID 16141072